Nitrogen metabolism in Saccharomyces cerevisiae S288C
Subsystem of The Consensus Genome-Scale Metabolic Model of Yeast (hongzhonglu/digital_cell_course), a genome-scale metabolic model of Saccharomyces cerevisiae S288C. It holds 6 reactions and 2 genes.

1. bicarbonate formation
   CO2 + H2O <-> bicarbonate + H+  (mitochondrion)

2. bicarbonate formation
   CO2 + H2O <-> bicarbonate + H+  (nucleus)

3. bicarbonate formation
   CO2 + H2O <-> bicarbonate + H+  (cytoplasm)
   Genes: NCE103

4. bicarbonate formation
   CO2 + H2O <-> bicarbonate + H+  (extracellular)

5. nitric oxide, NADH2:oxygen oxidoreductase, EC 1.14.12.17
   NADH + 2 oxygen + 2 nitric oxide -> H+ + NAD + 2 nitrate  (cytoplasm)
   Genes: YHB1
   Note: added after new annotation (PR #142) | MetaNetX ID curated (PR #220) | KEGG ID curated (PR #220)

6. nitric oxide, NADPH2:oxygen oxidoreductase, EC 1.14.12.17
   NADPH + 2 oxygen + 2 nitric oxide -> H+ + NADP(+) + 2 nitrate  (cytoplasm)
   Genes: YHB1
   Note: added after new annotation (PR #142)

Genes: NCE103, YHB1